Metabolic pathways - Chelativorans sp. BNC1 (part 3 of 8)
KEGG pathway mes01100
Organism: Chelativorans sp. BNC1 (Prokaryotes > Bacteria > Alphaproteobacteria > Chelativorans)
Derived from the reference map by orthology, which does not show that the pathway is active here.

Fatty acid biosynthesis, initiation (module M00082, complete in this genome):
Step 4: Acetyl-[acyl-carrier protein] + Malonyl-[acyl-carrier protein] <=> Acetoacetyl-[acp]. Reaction R04355 (Meso_3938, Meso_1318, Meso_1319, Meso_1766), as in step 1 of module M00083.
  Alternative to steps 3-4: Acetyl-CoA + Malonyl-[acyl-carrier protein] <=> Acetoacetyl-[acp]. Acetyl-CoA + Malonyl-[acyl-carrier protein] <=> Acetoacetyl-[acp] + CoA + CO2 (R10707, EC 2.3.1.180). Catalysed by 3-oxoacyl-[acyl-carrier-protein] synthase III: Meso_1146.

dTDP-L-Rha biosynthesis, Glc-1P => dTDP-L-Rha (module M00793, complete in this genome):
Step 1: D-Glucose 1-phosphate <=> dTDP-glucose. dTTP + D-Glucose 1-phosphate <=> Diphosphate + dTDP-glucose (R02328, EC 2.7.7.24). Catalysed by glucose-1-phosphate thymidylyltransferase: Meso_2691, Meso_2760.
Step 2: dTDP-glucose <=> dTDP-4-oxo-6-deoxy-D-glucose. dTDP-glucose <=> dTDP-4-oxo-6-deoxy-D-glucose + H2O (R06513, EC 4.2.1.46). Catalysed by dTDP-glucose 4,6-dehydratase: Meso_2762.
Step 3: dTDP-4-oxo-6-deoxy-D-glucose <=> dTDP-4-dehydro-beta-L-rhamnose (R06514, EC 5.1.3.13). Catalysed by dTDP-4-dehydrorhamnose 3,5-epimerase: Meso_2761.
Step 4: dTDP-4-dehydro-beta-L-rhamnose <=> dTDP-L-rhamnose. dTDP-L-rhamnose + NADP+ <=> dTDP-4-dehydro-beta-L-rhamnose + NADPH + H+ (R02777, EC 1.1.1.133). Catalysed by dTDP-4-dehydrorhamnose reductase: Meso_2763.

Lipoic acid biosynthesis, plants and bacteria, octanoyl-ACP => dihydrolipoyl-E2/H (module M00881, complete in this genome):
Step 1: Octanoyl-[acp] <=> [Lipoyl-carrier protein E2]-N6-octanoyl-L-lysine. Octanoyl-[acp] + Lipoyl-carrier protein E2 <=> [Lipoyl-carrier protein E2]-N6-octanoyl-L-lysine + Acyl-carrier protein (R12427, EC 2.3.1.181). Catalysed by lipoyl(octanoyl) transferase: Meso_1045.
Step 2: [Lipoyl-carrier protein E2]-N6-octanoyl-L-lysine <=> Enzyme N6-(dihydrolipoyl)lysine. [Lipoyl-carrier protein E2]-N6-octanoyl-L-lysine + [Fe-S] cluster scaffold protein carrying a [4Fe-4S]2+ cluster + 2 S-Adenosyl-L-methionine + 2 Reduced [2Fe-2S] ferredoxin + 8 H+ <=> Enzyme N6-(dihydrolipoyl)lysine + [Fe-S] cluster scaffold protein + 2 Hydrogen sulfide + 4 Fe2+ + 2 L-Methionine + 2 5'-Deoxyadenosine + 2 Oxidized [2Fe-2S] ferredoxin (R12423, EC 2.8.1.8). Catalysed by lipoyl synthase: Meso_1624.
Step 3: From the substrate of step 1: Octanoyl-[acp] <=> [Glycine cleavage system H]-N6-octanoyl-L-lysine. Octanoyl-[acp] + Glycine cleavage system H <=> [Glycine cleavage system H]-N6-octanoyl-L-lysine + Acyl-carrier protein (R12428, EC 2.3.1.181). Catalysed by lipoyl(octanoyl) transferase: Meso_1045.
Step 4: [Glycine cleavage system H]-N6-octanoyl-L-lysine <=> Dihydrolipoylprotein. [Glycine cleavage system H]-N6-octanoyl-L-lysine + [Fe-S] cluster scaffold protein carrying a [4Fe-4S]2+ cluster + 2 S-Adenosyl-L-methionine + 2 Reduced [2Fe-2S] ferredoxin + 8 H+ <=> Dihydrolipoylprotein + [Fe-S] cluster scaffold protein + 2 Hydrogen sulfide + 4 Fe2+ + 2 L-Methionine + 2 5'-Deoxyadenosine + 2 Oxidized [2Fe-2S] ferredoxin (R12424, EC 2.8.1.8). Catalysed by lipoyl synthase: Meso_1624.

Guanine ribonucleotide degradation, GMP => Urate (module M00959, complete in this genome):
Step 1: GMP <=> Guanosine. GMP + H2O <=> Guanosine + Orthophosphate (R01227, EC 3.1.3.5). Catalysed by 5'/3'-nucleotidase: Meso_1802; 5'-nucleotidase / UDP-sugar diphosphatase: Meso_2725.
Step 2: Guanosine <=> Guanine. Guanosine + Orthophosphate <=> Guanine + alpha-D-Ribose 1-phosphate (R02147, EC 2.4.2.1). Catalysed by purine-nucleoside phosphorylase: Meso_0150, Meso_3656; purine-nucleoside/S-methyl-5'-thioadenosine phosphorylase / adenosine deaminase: Meso_2152.
Step 3: Guanine <=> Xanthine. Guanine + H2O <=> Xanthine + Ammonia (R01676, EC 3.5.4.3). Catalysed by guanine deaminase: Meso_2838.
Step 4: Xanthine <=> Urate. Reaction R02103 (Meso_0580, Meso_0581, Meso_2833, Meso_2834, Meso_0582), as in step 7 of module M00958.

Serine biosynthesis, glycerate-3P => serine (module M00020, complete in this genome):
Step 1: 3-Phospho-D-glycerate <=> 3-Phosphonooxypyruvate. 3-Phospho-D-glycerate + NAD+ <=> 3-Phosphonooxypyruvate + NADH + H+ (R01513, EC 1.1.1.95). Catalysed by D-3-phosphoglycerate dehydrogenase / 2-oxoglutarate reductase: Meso_3161.
Step 2: 3-Phosphonooxypyruvate <=> O-Phospho-L-serine. O-Phospho-L-serine + 2-Oxoglutarate <=> 3-Phosphonooxypyruvate + L-Glutamate (R04173, EC 2.6.1.52). Catalysed by phosphoserine aminotransferase: Meso_3162.
Step 3: O-Phospho-L-serine <=> L-Serine. O-Phospho-L-serine + H2O <=> L-Serine + Orthophosphate (R00582, EC 3.1.3.3). Catalysed by phosphoserine phosphatase: Meso_1744.

Proline biosynthesis, glutamate => proline (module M00015, complete in this genome):
Step 1: L-Glutamate <=> L-Glutamyl 5-phosphate. ATP + L-Glutamate <=> ADP + L-Glutamyl 5-phosphate (R00239, EC 2.7.2.11). Catalysed by glutamate 5-kinase: Meso_3457.
Step 2: L-Glutamyl 5-phosphate <=> L-Glutamate 5-semialdehyde. L-Glutamate 5-semialdehyde + Orthophosphate + NADP+ <=> L-Glutamyl 5-phosphate + NADPH + H+ (R03313, EC 1.2.1.41). Catalysed by glutamate-5-semialdehyde dehydrogenase: Meso_3456.
Step 3: L-Glutamate 5-semialdehyde <=> (S)-1-Pyrroline-5-carboxylate. L-Glutamate 5-semialdehyde <=> (S)-1-Pyrroline-5-carboxylate + H2O (R03314). Non-enzymatic.
Step 4: (S)-1-Pyrroline-5-carboxylate <=> L-Proline. L-Proline + NADP+ <=> (S)-1-Pyrroline-5-carboxylate + NADPH + H+ (R01251, EC 1.5.1.2). Catalysed by pyrroline-5-carboxylate reductase: Meso_0151.

Propanoyl-CoA metabolism, propanoyl-CoA => succinyl-CoA (module M00741, complete in this genome):
Step 1: Propanoyl-CoA <=> (S)-Methylmalonyl-CoA. ATP + Propanoyl-CoA + HCO3- <=> ADP + Orthophosphate + (S)-Methylmalonyl-CoA (R01859, EC 6.4.1.3). Catalysed by propionyl-CoA carboxylase alpha subunit: Meso_1020; propionyl-CoA carboxylase beta subunit: Meso_1735.
Step 2: (S)-Methylmalonyl-CoA <=> (R)-Methylmalonyl-CoA. (R)-Methylmalonyl-CoA <=> (S)-Methylmalonyl-CoA (R02765, EC 5.1.99.1). Catalysed by methylmalonyl-CoA/ethylmalonyl-CoA epimerase: Meso_1038.
Step 3: (R)-Methylmalonyl-CoA <=> Succinyl-CoA (R00833, EC 5.4.99.2). Catalysed by methylmalonyl-CoA mutase: Meso_0856, Meso_0857.

UDP-Glc biosynthesis, Glc => UDP-Glc (module M00549, complete in this genome):
Step 1: alpha-D-Glucose <=> alpha-D-Glucose 6-phosphate. Reaction R01786 (Meso_3594), as in step 1 of module M00001.
Step 2: alpha-D-Glucose 6-phosphate <=> D-Glucose 1-phosphate. D-Glucose 1-phosphate <=> alpha-D-Glucose 6-phosphate (R00959, EC 5.4.2.2). Catalysed by phosphomannomutase / phosphoglucomutase: Meso_0831.
Step 3: D-Glucose 1-phosphate <=> UDP-glucose. UTP + D-Glucose 1-phosphate <=> Diphosphate + UDP-glucose (R00289, EC 2.7.7.9). Catalysed by UTP--glucose-1-phosphate uridylyltransferase: Meso_0659, Meso_2739.

Assimilatory nitrate reduction, nitrate => ammonia (module M00531, complete in this genome):
Step 1: Nitrate <=> Nitrite. Nitrite + Acceptor + H2O <=> Nitrate + Reduced acceptor (R00798, EC 1.7.99.-). Catalysed by assimilatory nitrate reductase catalytic subunit: Meso_1453.
Step 2: Nitrite <=> Ammonia. Ammonia + 3 NAD+ + 2 H2O <=> Nitrite + 3 NADH + 3 H+ (R00787, EC 1.7.1.4). Catalysed by nitrite reductase [NAD(P)H] small subunit: Meso_1452; nitrite reductase [NAD(P)H] large subunit: Meso_1451. Alternatively: Ammonia + 3 NADP+ + 2 H2O <=> Nitrite + 3 NADPH + 3 H+ (R00789, EC 1.7.1.4). Catalysed by nitrite reductase [NAD(P)H] small subunit: Meso_1452; nitrite reductase [NAD(P)H] large subunit: Meso_1451.

Phosphatidylcholine (PC) biosynthesis, PE => PC (module M00091, complete in this genome):
Step 1: Phosphatidylethanolamine <=> Phosphatidyl-N-methylethanolamine. S-Adenosyl-L-methionine + Phosphatidylethanolamine <=> S-Adenosyl-L-homocysteine + Phosphatidyl-N-methylethanolamine (R02056, EC 2.1.1.17). Catalysed by phosphatidylethanolamine/phosphatidyl-N-methylethanolamine N-methyltransferase: Meso_0681, Meso_0915, Meso_3906.
Step 2: Phosphatidyl-N-methylethanolamine <=> Phosphatidyl-N-dimethylethanolamine. S-Adenosyl-L-methionine + Phosphatidyl-N-methylethanolamine <=> S-Adenosyl-L-homocysteine + Phosphatidyl-N-dimethylethanolamine (R03424, EC 2.1.1.71). Catalysed by phosphatidylethanolamine/phosphatidyl-N-methylethanolamine N-methyltransferase: Meso_0681, Meso_0915, Meso_3906.
Step 3: Phosphatidyl-N-dimethylethanolamine <=> Phosphatidylcholine. S-Adenosyl-L-methionine + Phosphatidyl-N-dimethylethanolamine <=> S-Adenosyl-L-homocysteine + Phosphatidylcholine (R01320, EC 2.1.1.71). Catalysed by phosphatidylethanolamine/phosphatidyl-N-methylethanolamine N-methyltransferase: Meso_0681, Meso_0915, Meso_3906.

Phosphatidylethanolamine (PE) biosynthesis, PA => PS => PE (module M00093, complete in this genome):
Step 1: Phosphatidate <=> CDP-diacylglycerol. CTP + Phosphatidate <=> Diphosphate + CDP-diacylglycerol (R01799, EC 2.7.7.41). Catalysed by phosphatidate cytidylyltransferase: Meso_1386.
Step 2: CDP-diacylglycerol <=> Phosphatidylserine. CDP-diacylglycerol + L-Serine <=> CMP + Phosphatidylserine (R01800, EC 2.7.8.8). Catalysed by CDP-diacylglycerol---serine O-phosphatidyltransferase: Meso_0979.
Step 3: Phosphatidylserine <=> Phosphatidylethanolamine. Phosphatidylserine <=> Phosphatidylethanolamine + CO2 (R02055, EC 4.1.1.65). Catalysed by phosphatidylserine decarboxylase: Meso_0978.

Arginine biosynthesis, ornithine => arginine (module M00844, complete in this genome):
Step 1: Carbamoyl phosphate + L-Ornithine <=> L-Citrulline. Carbamoyl phosphate + L-Ornithine <=> Orthophosphate + L-Citrulline (R01398, EC 2.1.3.3). Catalysed by ornithine carbamoyltransferase: Meso_0008, Meso_2240.
Step 2: L-Citrulline + L-Aspartate <=> N-(L-Arginino)succinate. ATP + L-Citrulline + L-Aspartate <=> AMP + Diphosphate + N-(L-Arginino)succinate (R01954, EC 6.3.4.5). Catalysed by argininosuccinate synthase: Meso_3344.
Step 3: N-(L-Arginino)succinate <=> L-Arginine + Fumarate. N-(L-Arginino)succinate <=> Fumarate + L-Arginine (R01086, EC 4.3.2.1). Catalysed by argininosuccinate lyase: Meso_0564, Meso_2366, Meso_2390, Meso_2392, Meso_2629, Meso_3038.

GDP-Man biosynthesis, Fru-6P => GDP-Man (module M01000, complete in this genome):
Step 1: D-Fructose 6-phosphate <=> D-Mannose 6-phosphate. D-Mannose 6-phosphate <=> D-Fructose 6-phosphate (R00772, EC 5.3.1.8). Catalysed by mannose-1-phosphate guanylyltransferase / mannose-6-phosphate isomerase: Meso_0456.
Step 2: D-Mannose 6-phosphate <=> D-Mannose 1-phosphate (R01818, EC 5.4.2.8). Catalysed by phosphomannomutase / phosphoglucomutase: Meso_0831.
Step 3: D-Mannose 1-phosphate <=> GDP-mannose. GTP + D-Mannose 1-phosphate <=> Diphosphate + GDP-mannose (R00885, EC 2.7.7.13). Catalysed by mannose-1-phosphate guanylyltransferase / mannose-6-phosphate isomerase: Meso_0456.

Cysteine biosynthesis, serine => cysteine (module M00021, complete in this genome):
Step 1: L-Serine <=> O-Acetyl-L-serine. L-Serine + Acetyl-CoA <=> O-Acetyl-L-serine + CoA (R00586, EC 2.3.1.30). Catalysed by serine O-acetyltransferase: Meso_1729.
Step 2: O-Acetyl-L-serine + Hydrogen sulfide <=> L-Cysteine. O-Acetyl-L-serine + Hydrogen sulfide <=> L-Cysteine + Acetate (R00897, EC 2.5.1.47). Catalysed by cysteine synthase: Meso_1424.

C10-C20 isoprenoid biosynthesis, bacteria (module M00364, complete in this genome):
Step 1: Dimethylallyl diphosphate + Isopentenyl diphosphate <=> Geranyl diphosphate. Dimethylallyl diphosphate + Isopentenyl diphosphate <=> Diphosphate + Geranyl diphosphate (R01658, EC 2.5.1.1). Catalysed by farnesyl diphosphate synthase: Meso_3429.
Step 2: Geranyl diphosphate + Isopentenyl diphosphate <=> trans,trans-Farnesyl diphosphate. Geranyl diphosphate + Isopentenyl diphosphate <=> Diphosphate + trans,trans-Farnesyl diphosphate (R02003, EC 2.5.1.10). Catalysed by farnesyl diphosphate synthase: Meso_3429.
Step 3: trans,trans-Farnesyl diphosphate + Isopentenyl diphosphate <=> Geranylgeranyl diphosphate. Reaction R02061. No gene is listed for this step.

Polyamine biosynthesis, arginine => ornithine => putrescine (module M00134, complete in this genome):
Step 1: L-Arginine <=> L-Ornithine. L-Arginine + H2O <=> L-Ornithine + Urea (R00551, EC 3.5.3.1). Catalysed by arginase: Meso_3963.
Step 2: L-Ornithine <=> Putrescine. L-Ornithine <=> Putrescine + CO2 (R00670, EC 4.1.1.17). Catalysed by ornithine decarboxylase: Meso_2027, Meso_2715.

Glutathione biosynthesis, glutamate => glutathione (module M00118, complete in this genome):
Step 1: L-Glutamate <=> gamma-L-Glutamyl-L-cysteine. ATP + L-Glutamate + L-Cysteine <=> ADP + Orthophosphate + gamma-L-Glutamyl-L-cysteine (R00894, EC 6.3.2.2). Catalysed by glutamate---cysteine ligase: Meso_0373.
Step 2: gamma-L-Glutamyl-L-cysteine <=> Glutathione. ATP + gamma-L-Glutamyl-L-cysteine + Glycine <=> ADP + Orthophosphate + Glutathione (R00497, EC 6.3.2.3). Catalysed by glutathione synthase: Meso_3585.

CAM (Crassulacean acid metabolism), light (module M00169, complete in this genome):
Step 1: (S)-Malate <=> Pyruvate + CO2. (S)-Malate + NADP+ <=> Pyruvate + CO2 + NADPH + H+ (R00216, EC 1.1.1.40). Catalysed by malate dehydrogenase (oxaloacetate-decarboxylating)(NADP+): Meso_1536, Meso_4030.
Step 2: Pyruvate <=> Phosphoenolpyruvate. ATP + Pyruvate + Orthophosphate <=> AMP + Phosphoenolpyruvate + Diphosphate (R00206, EC 2.7.9.1). Catalysed by pyruvate, orthophosphate dikinase: Meso_0772.

Proline degradation, proline => glutamate (module M00970, complete in this genome):
Step 1: L-Proline <=> (S)-1-Pyrroline-5-carboxylate. L-Proline + Quinone <=> (S)-1-Pyrroline-5-carboxylate + Hydroquinone (R01253, EC 1.5.5.2). Catalysed by RHH-type transcriptional regulator, proline utilization regulon repressor / proline dehydrogenase / delta 1-pyrroline-5-carboxylate dehydrogenase: Meso_1325.
Step 2: (S)-1-Pyrroline-5-carboxylate <=> L-Glutamate 5-semialdehyde. L-Glutamate 5-semialdehyde <=> (S)-1-Pyrroline-5-carboxylate + H2O (R03314). Non-enzymatic.
Step 3: L-Glutamate 5-semialdehyde <=> L-Glutamate. L-Glutamate 5-semialdehyde + NADP+ + H2O <=> L-Glutamate + NADPH + H+ (R13148, EC 1.2.1.88). Catalysed by RHH-type transcriptional regulator, proline utilization regulon repressor / proline dehydrogenase / delta 1-pyrroline-5-carboxylate dehydrogenase: Meso_1325.

beta-Oxidation (module M00087, partly present):
Step 1: Palmitoyl-CoA <=> trans-Hexadec-2-enoyl-CoA. Palmitoyl-CoA + FAD <=> trans-Hexadec-2-enoyl-CoA + FADH2 (R01279, EC 1.3.8.7, 1.3.99.-). Catalysed by acyl-CoA dehydrogenase: Meso_3279, Meso_4475; acyl-CoA dehydrogenase: Meso_3036.
Step 2: trans-Hexadec-2-enoyl-CoA <=> (S)-3-Hydroxyhexadecanoyl-CoA. (S)-3-Hydroxyhexadecanoyl-CoA <=> trans-Hexadec-2-enoyl-CoA + H2O (R04738, EC 4.2.1.17). Catalysed by enoyl-CoA hydratase: Meso_4101; 3-hydroxyacyl-CoA dehydrogenase / enoyl-CoA hydratase / 3-hydroxybutyryl-CoA epimerase: Meso_0021, Meso_1524.
Step 3: (S)-3-Hydroxyhexadecanoyl-CoA <=> 3-Oxopalmitoyl-CoA. (S)-3-Hydroxyhexadecanoyl-CoA + NAD+ <=> 3-Oxopalmitoyl-CoA + NADH + H+ (R04737, EC 1.1.1.35). Catalysed by 3-hydroxyacyl-CoA dehydrogenase / enoyl-CoA hydratase / 3-hydroxybutyryl-CoA epimerase: Meso_0021, Meso_1524; 3-hydroxyacyl-CoA dehydrogenase: Meso_3751.
Step 4: 3-Oxopalmitoyl-CoA <=> Tetradecanoyl-CoA + Acetyl-CoA. Reaction R03991. No gene is listed for this step.
Step 5: Tetradecanoyl-CoA <=> trans-Tetradec-2-enoyl-CoA. Tetradecanoyl-CoA + FAD <=> trans-Tetradec-2-enoyl-CoA + FADH2 (R03990, EC 1.3.8.7, 1.3.99.-). Catalysed by acyl-CoA dehydrogenase: Meso_3279, Meso_4475; acyl-CoA dehydrogenase: Meso_3036.
Step 6: trans-Tetradec-2-enoyl-CoA <=> (S)-3-Hydroxytetradecanoyl-CoA. (S)-3-Hydroxytetradecanoyl-CoA <=> trans-Tetradec-2-enoyl-CoA + H2O (R04740, EC 4.2.1.17). Catalysed by enoyl-CoA hydratase: Meso_4101; 3-hydroxyacyl-CoA dehydrogenase / enoyl-CoA hydratase / 3-hydroxybutyryl-CoA epimerase: Meso_0021, Meso_1524.
Step 7: (S)-3-Hydroxytetradecanoyl-CoA <=> 3-Oxotetradecanoyl-CoA. (S)-3-Hydroxytetradecanoyl-CoA + NAD+ <=> 3-Oxotetradecanoyl-CoA + NADH (R04739, EC 1.1.1.35). Catalysed by 3-hydroxyacyl-CoA dehydrogenase / enoyl-CoA hydratase / 3-hydroxybutyryl-CoA epimerase: Meso_0021, Meso_1524; 3-hydroxyacyl-CoA dehydrogenase: Meso_3751.
Step 8: 3-Oxotetradecanoyl-CoA <=> Lauroyl-CoA + Acetyl-CoA. Reaction R03858. No gene is listed for this step.
Step 9: Lauroyl-CoA <=> 2-trans-Dodecenoyl-CoA. Lauroyl-CoA + FAD <=> 2-trans-Dodecenoyl-CoA + FADH2 (R03857, EC 1.3.8.7, 1.3.99.-). Catalysed by acyl-CoA dehydrogenase: Meso_3279, Meso_4475; acyl-CoA dehydrogenase: Meso_3036.
Step 10: 2-trans-Dodecenoyl-CoA <=> (S)-3-Hydroxydodecanoyl-CoA. (S)-3-Hydroxydodecanoyl-CoA <=> 2-trans-Dodecenoyl-CoA + H2O (R04170, EC 4.2.1.17). Catalysed by enoyl-CoA hydratase: Meso_4101; 3-hydroxyacyl-CoA dehydrogenase / enoyl-CoA hydratase / 3-hydroxybutyryl-CoA epimerase: Meso_0021, Meso_1524.
Step 11: (S)-3-Hydroxydodecanoyl-CoA <=> 3-Oxododecanoyl-CoA. (S)-3-Hydroxydodecanoyl-CoA + NAD+ <=> 3-Oxododecanoyl-CoA + NADH + H+ (R04741, EC 1.1.1.35). Catalysed by 3-hydroxyacyl-CoA dehydrogenase / enoyl-CoA hydratase / 3-hydroxybutyryl-CoA epimerase: Meso_0021, Meso_1524; 3-hydroxyacyl-CoA dehydrogenase: Meso_3751.
Step 12: 3-Oxododecanoyl-CoA <=> Decanoyl-CoA + Acetyl-CoA. Reaction R04742. No gene is listed for this step.
Step 13: Decanoyl-CoA <=> trans-Dec-2-enoyl-CoA. Decanoyl-CoA + FAD <=> trans-Dec-2-enoyl-CoA + FADH2 (R04754, EC 1.3.8.7, 1.3.99.-). Catalysed by acyl-CoA dehydrogenase: Meso_3279, Meso_4475; acyl-CoA dehydrogenase: Meso_3036.
Step 14: trans-Dec-2-enoyl-CoA <=> (S)-Hydroxydecanoyl-CoA. (S)-Hydroxydecanoyl-CoA <=> trans-Dec-2-enoyl-CoA + H2O (R04744, EC 4.2.1.17). Catalysed by enoyl-CoA hydratase: Meso_4101; 3-hydroxyacyl-CoA dehydrogenase / enoyl-CoA hydratase / 3-hydroxybutyryl-CoA epimerase: Meso_0021, Meso_1524.
Step 15: (S)-Hydroxydecanoyl-CoA <=> 3-Oxodecanoyl-CoA. (S)-Hydroxydecanoyl-CoA + NAD+ <=> 3-Oxodecanoyl-CoA + NADH + H+ (R04743, EC 1.1.1.35). Catalysed by 3-hydroxyacyl-CoA dehydrogenase: Meso_3751.
Step 16: 3-Oxodecanoyl-CoA <=> Octanoyl-CoA + Acetyl-CoA. Reaction R03778. No gene is listed for this step.
Step 17: Octanoyl-CoA <=> trans-Oct-2-enoyl-CoA. Octanoyl-CoA + FAD <=> trans-Oct-2-enoyl-CoA + FADH2 (R03777, EC 1.3.8.7, 1.3.99.-). Catalysed by acyl-CoA dehydrogenase: Meso_3279, Meso_4475; acyl-CoA dehydrogenase: Meso_3036.
Step 18: trans-Oct-2-enoyl-CoA <=> (S)-3-Hydroxyoctanoyl-CoA. (S)-3-Hydroxyoctanoyl-CoA <=> trans-Oct-2-enoyl-CoA + H2O (R04746, EC 4.2.1.17). Catalysed by enoyl-CoA hydratase: Meso_4101; 3-hydroxyacyl-CoA dehydrogenase / enoyl-CoA hydratase / 3-hydroxybutyryl-CoA epimerase: Meso_0021, Meso_1524.
Step 19: (S)-3-Hydroxyoctanoyl-CoA <=> 3-Oxooctanoyl-CoA. (S)-3-Hydroxyoctanoyl-CoA + NAD+ <=> 3-Oxooctanoyl-CoA + NADH + H+ (R04745, EC 1.1.1.35). Catalysed by 3-hydroxyacyl-CoA dehydrogenase / enoyl-CoA hydratase / 3-hydroxybutyryl-CoA epimerase: Meso_0021, Meso_1524; 3-hydroxyacyl-CoA dehydrogenase: Meso_3751.
Step 20: 3-Oxooctanoyl-CoA <=> Hexanoyl-CoA + Acetyl-CoA. Reaction R04747. No gene is listed for this step.
Step 21: Hexanoyl-CoA <=> trans-Hex-2-enoyl-CoA. Hexanoyl-CoA + FAD <=> trans-Hex-2-enoyl-CoA + FADH2 (R04751, EC 1.3.8.7, 1.3.99.-). Catalysed by acyl-CoA dehydrogenase: Meso_3279, Meso_4475; acyl-CoA dehydrogenase: Meso_3036.
Step 22: trans-Hex-2-enoyl-CoA <=> (S)-Hydroxyhexanoyl-CoA. (S)-Hydroxyhexanoyl-CoA <=> trans-Hex-2-enoyl-CoA + H2O (R04749, EC 4.2.1.17). Catalysed by enoyl-CoA hydratase: Meso_4101; 3-hydroxyacyl-CoA dehydrogenase / enoyl-CoA hydratase / 3-hydroxybutyryl-CoA epimerase: Meso_0021, Meso_1524.
Step 23: (S)-Hydroxyhexanoyl-CoA <=> 3-Oxohexanoyl-CoA. (S)-Hydroxyhexanoyl-CoA + NAD+ <=> 3-Oxohexanoyl-CoA + NADH + H+ (R04748, EC 1.1.1.35). Catalysed by 3-hydroxyacyl-CoA dehydrogenase / enoyl-CoA hydratase / 3-hydroxybutyryl-CoA epimerase: Meso_0021, Meso_1524; 3-hydroxyacyl-CoA dehydrogenase: Meso_3751.
Step 24: 3-Oxohexanoyl-CoA <=> Butanoyl-CoA + Acetyl-CoA. Acetyl-CoA + Butanoyl-CoA <=> CoA + 3-Oxohexanoyl-CoA (R01177, EC 2.3.1.9). Catalysed by acetyl-CoA C-acetyltransferase: Meso_0022, Meso_1523, Meso_3374, Meso_3505.
Step 25: Butanoyl-CoA <=> Crotonoyl-CoA. Butanoyl-CoA + FAD <=> FADH2 + Crotonoyl-CoA (R01175, EC 1.3.8.7, 1.3.99.-). Catalysed by acyl-CoA dehydrogenase: Meso_3279, Meso_4475; acyl-CoA dehydrogenase: Meso_3036.
Step 26: Crotonoyl-CoA <=> (S)-3-Hydroxybutanoyl-CoA. (S)-3-Hydroxybutanoyl-CoA <=> Crotonoyl-CoA + H2O (R03026, EC 4.2.1.17). Catalysed by enoyl-CoA hydratase: Meso_4101; 3-hydroxyacyl-CoA dehydrogenase / enoyl-CoA hydratase / 3-hydroxybutyryl-CoA epimerase: Meso_0021, Meso_1524.
Step 27: (S)-3-Hydroxybutanoyl-CoA <=> Acetoacetyl-CoA. (S)-3-Hydroxybutanoyl-CoA + NAD+ <=> Acetoacetyl-CoA + NADH + H+ (R01975, EC 1.1.1.35). Catalysed by 3-hydroxyacyl-CoA dehydrogenase / enoyl-CoA hydratase / 3-hydroxybutyryl-CoA epimerase: Meso_0021, Meso_1524; 3-hydroxyacyl-CoA dehydrogenase: Meso_3751.
Step 28: Acetoacetyl-CoA <=> Acetyl-CoA. 2 Acetyl-CoA <=> CoA + Acetoacetyl-CoA (R00238, EC 2.3.1.9). Catalysed by acetyl-CoA C-acetyltransferase: Meso_0022, Meso_1523, Meso_3374, Meso_3505.

Reductive pentose phosphate cycle (Calvin cycle) (module M00165, partly present):
Step 1: CO2 + D-Ribulose 1,5-bisphosphate <=> 3-Phospho-D-glycerate. Reaction R00024. No gene is listed for this step.
Step 2: 3-Phospho-D-glycerate <=> 3-Phospho-D-glyceroyl phosphate. Reaction R01512 (Meso_3437), as in step 7 of module M00001.
Step 3: 3-Phospho-D-glyceroyl phosphate <=> D-Glyceraldehyde 3-phosphate. Reaction R01061 (Meso_3439, Meso_3884), as in step 6 of module M00001. Alternatively: Reaction R01063 (Meso_3884), as in step 6 of module M00001.
Step 4: D-Glyceraldehyde 3-phosphate <=> Glycerone phosphate. Reaction R01015 (Meso_1636), as in step 5 of module M00001.
Step 5: D-Glyceraldehyde 3-phosphate + Glycerone phosphate <=> D-Fructose 1,6-bisphosphate. Reaction R01068 (Meso_3436), as in step 4 of module M00001.
Step 6: D-Fructose 1,6-bisphosphate <=> D-Fructose 6-phosphate. Reaction R00762 (Meso_0989), as in step 8 of module M00003.
Step 7: D-Fructose 6-phosphate + D-Glyceraldehyde 3-phosphate <=> D-Erythrose 4-phosphate + D-Xylulose 5-phosphate. Reaction R01067 (Meso_3440, Meso_3617, Meso_3618), as in step 8 of module M00004.
Step 8: D-Erythrose 4-phosphate + Glycerone phosphate <=> Sedoheptulose 1,7-bisphosphate. Sedoheptulose 1,7-bisphosphate <=> Glycerone phosphate + D-Erythrose 4-phosphate (R01829, EC 4.1.2.13). Catalysed by fructose-bisphosphate aldolase, class I: Meso_3436.
Step 9: From the product of step 7: D-Erythrose 4-phosphate + D-Fructose 6-phosphate <=> Sedoheptulose 7-phosphate + D-Glyceraldehyde 3-phosphate. Reaction R08575 (Meso_3212), as in step 7 of module M00004.
Step 10: From the product of step 8: Sedoheptulose 1,7-bisphosphate <=> Sedoheptulose 7-phosphate. Sedoheptulose 1,7-bisphosphate + H2O <=> Sedoheptulose 7-phosphate + Orthophosphate (R01845, EC 3.1.3.11, 3.1.3.37). Catalysed by fructose-1,6-bisphosphatase II / sedoheptulose-1,7-bisphosphatase: Meso_0989.
Step 11: Sedoheptulose 7-phosphate + D-Glyceraldehyde 3-phosphate <=> D-Ribose 5-phosphate + D-Xylulose 5-phosphate. Reaction R01641 (Meso_3440, Meso_3617, Meso_3618), as in step 6 of module M00004.
Step 12: D-Ribose 5-phosphate <=> D-Ribulose 5-phosphate. Reaction R01056 (Meso_1459, Meso_2515), as in step 5 of module M00004.
Step 13: From the product of step 11: D-Xylulose 5-phosphate <=> D-Ribulose 5-phosphate. Reaction R01529 (Meso_0005), as in step 4 of module M00004.
Step 14: D-Ribulose 5-phosphate <=> D-Ribulose 1,5-bisphosphate. Reaction R01523. No gene is listed for this step.

Tetrahydrofolate biosynthesis, GTP => THF (module M00126, partly present):
Step 1: GTP <=> Formamidopyrimidine nucleoside triphosphate. Reaction R00428 (Meso_1004), as in step 1 of module M00988.
Step 2: Formamidopyrimidine nucleoside triphosphate <=> 2,5-Diaminopyrimidine nucleoside triphosphate. Reaction R05046 (Meso_1004), as in step 2 of module M00988.
Step 3: 2,5-Diaminopyrimidine nucleoside triphosphate <=> 2,5-Diamino-6-(5'-triphosphoryl-3',4'-trihydroxy-2'-oxopentyl)-amino-4-oxopyrimidine. Reaction R05048 (Meso_1004), as in step 3 of module M00988.
Step 4: 2,5-Diamino-6-(5'-triphosphoryl-3',4'-trihydroxy-2'-oxopentyl)-amino-4-oxopyrimidine <=> 7,8-Dihydroneopterin 3'-triphosphate. Reaction R04639 (Meso_1004), as in step 4 of module M00988.
Step 5: 7,8-Dihydroneopterin 3'-triphosphate <=> Dihydroneopterin phosphate. Reaction R04638. No gene is listed for this step.
Step 6: Dihydroneopterin phosphate <=> 7,8-Dihydroneopterin. Reaction R04621. No gene is listed for this step.
Step 7: 7,8-Dihydroneopterin <=> 6-(Hydroxymethyl)-7,8-dihydropterin. 7,8-Dihydroneopterin <=> Glycolaldehyde + 6-(Hydroxymethyl)-7,8-dihydropterin (R03504, EC 4.1.2.25). Catalysed by 7,8-dihydroneopterin aldolase/epimerase/oxygenase: Meso_1413.
Step 8: 6-(Hydroxymethyl)-7,8-dihydropterin <=> 6-Hydroxymethyl-7,8-dihydropterin diphosphate. ATP + 6-(Hydroxymethyl)-7,8-dihydropterin <=> AMP + 6-Hydroxymethyl-7,8-dihydropterin diphosphate (R03503, EC 2.7.6.3). Catalysed by 2-amino-4-hydroxy-6-hydroxymethyldihydropteridine diphosphokinase: Meso_1414.
Step 9: From the product of step 7: 6-(Hydroxymethyl)-7,8-dihydropterin <=> Dihydropteroate. 6-(Hydroxymethyl)-7,8-dihydropterin + 4-Aminobenzoate <=> Dihydropteroate + H2O (R03066, EC 2.5.1.15). Catalysed by dihydropteroate synthase: Meso_1412.
Step 10: From the product of step 8: 6-Hydroxymethyl-7,8-dihydropterin diphosphate <=> Dihydropteroate. 6-Hydroxymethyl-7,8-dihydropterin diphosphate + 4-Aminobenzoate <=> Diphosphate + Dihydropteroate (R03067, EC 2.5.1.15). Catalysed by dihydropteroate synthase: Meso_1412.
Step 11: Dihydropteroate <=> Dihydrofolate. ATP + Dihydropteroate + L-Glutamate <=> ADP + Orthophosphate + Dihydrofolate (R02237, EC 6.3.2.12, 6.3.2.17). Catalysed by dihydrofolate synthase / folylpolyglutamate synthase: Meso_0662.
Step 12: Dihydrofolate <=> Tetrahydrofolate. Tetrahydrofolate + NAD+ <=> Dihydrofolate + NADH + H+ (R00936, EC 1.5.1.3). Catalysed by dihydrofolate reductase: Meso_1750. Alternatively: Tetrahydrofolate + NADP+ <=> Dihydrofolate + NADPH + H+ (R00939, EC 1.5.1.3). Catalysed by dihydrofolate reductase: Meso_1750.

KDO2-lipid A biosynthesis, Raetz pathway, LpxL-LpxM type (module M00060, partly present):
Step 1: UDP-N-acetyl-alpha-D-glucosamine <=> UDP-3-O-(3-hydroxytetradecanoyl)-N-acetylglucosamine. (3R)-3-Hydroxytetradecanoyl-[acyl-carrier protein] + UDP-N-acetyl-alpha-D-glucosamine <=> Acyl-carrier protein + UDP-3-O-(3-hydroxytetradecanoyl)-N-acetylglucosamine (R04567, EC 2.3.1.129). Catalysed by UDP-N-acetylglucosamine acyltransferase: Meso_1391.
Step 2: UDP-3-O-(3-hydroxytetradecanoyl)-N-acetylglucosamine <=> UDP-3-O-(3-hydroxytetradecanoyl)-D-glucosamine. UDP-3-O-(3-hydroxytetradecanoyl)-N-acetylglucosamine + H2O <=> UDP-3-O-(3-hydroxytetradecanoyl)-D-glucosamine + Acetate (R04587, EC 3.5.1.108). Catalysed by UDP-3-O-[3-hydroxymyristoyl] N-acetylglucosamine deacetylase: Meso_2000.
Step 3: UDP-3-O-(3-hydroxytetradecanoyl)-D-glucosamine <=> UDP-2,3-bis(3-hydroxytetradecanoyl)glucosamine. UDP-3-O-(3-hydroxytetradecanoyl)-D-glucosamine + (3R)-3-Hydroxytetradecanoyl-[acyl-carrier protein] <=> UDP-2,3-bis(3-hydroxytetradecanoyl)glucosamine + Acyl-carrier protein (R04550, EC 2.3.1.191). Catalysed by UDP-3-O-[3-hydroxymyristoyl] glucosamine N-acyltransferase: Meso_1389.
Step 4: UDP-2,3-bis(3-hydroxytetradecanoyl)glucosamine <=> Lipid X. UDP-2,3-bis(3-hydroxytetradecanoyl)glucosamine + H2O <=> UMP + Lipid X (R04549, EC 3.6.1.54). Catalysed by UDP-2,3-diacylglucosamine hydrolase: Meso_1392.
Step 5: UDP-2,3-bis(3-hydroxytetradecanoyl)glucosamine + Lipid X <=> Lipid A disaccharide. UDP-2,3-bis(3-hydroxytetradecanoyl)glucosamine + Lipid X <=> UDP + Lipid A disaccharide (R04606, EC 2.4.1.182). Catalysed by lipid-A-disaccharide synthase: Meso_1393.
Step 6: Lipid A disaccharide <=> 2,3,2'3'-Tetrakis(3-hydroxytetradecanoyl)-D-glucosaminyl-1,6-beta-D-glucosamine 1,4'-bisphosphate. ATP + Lipid A disaccharide <=> ADP + 2,3,2'3'-Tetrakis(3-hydroxytetradecanoyl)-D-glucosaminyl-1,6-beta-D-glucosamine 1,4'-bisphosphate (R04657, EC 2.7.1.130). Catalysed by tetraacyldisaccharide 4'-kinase: Meso_0439.
Step 7: 2,3,2'3'-Tetrakis(3-hydroxytetradecanoyl)-D-glucosaminyl-1,6-beta-D-glucosamine 1,4'-bisphosphate <=> 3-Deoxy-D-manno-octulosonyl-lipid IV(A). 2,3,2'3'-Tetrakis(3-hydroxytetradecanoyl)-D-glucosaminyl-1,6-beta-D-glucosamine 1,4'-bisphosphate + CMP-3-deoxy-D-manno-octulosonate <=> 3-Deoxy-D-manno-octulosonyl-lipid IV(A) + CMP (R04658, EC 2.4.99.12). Catalysed by 3-deoxy-D-manno-octulosonic-acid transferase: Meso_0438.
Step 8: 3-Deoxy-D-manno-octulosonyl-lipid IV(A) <=> KDO2-lipid IVA. 3-Deoxy-D-manno-octulosonyl-lipid IV(A) + CMP-3-deoxy-D-manno-octulosonate <=> KDO2-lipid IVA + CMP (R05074, EC 2.4.99.13). Catalysed by 3-deoxy-D-manno-octulosonic-acid transferase: Meso_0438.
Step 9: KDO2-lipid IVA <=> Lauroyl-KDO2-lipid IV(A). Dodecanoyl-[acyl-carrier protein] + KDO2-lipid IVA <=> Lauroyl-KDO2-lipid IV(A) + Acyl-carrier protein (R05146, EC 2.3.1.241). Catalysed by Kdo2-lipid IVA lauroyltransferase/acyltransferase: Meso_1315.
Step 10: Lauroyl-KDO2-lipid IV(A) <=> KDO2-lipid A. Reaction R05075. No gene is listed for this step.

Methionine biosynthesis, aspartate => homoserine => methionine (module M00017, partly present):
Step 1: L-Aspartate <=> 4-Phospho-L-aspartate. Reaction R00480 (Meso_3001), as in step 1 of module M00016.
Step 2: 4-Phospho-L-aspartate <=> L-Aspartate 4-semialdehyde. Reaction R02291 (Meso_3384), as in step 2 of module M00016.
Step 3: L-Aspartate 4-semialdehyde <=> L-Homoserine. Reaction R01773 (Meso_1922), as in step 3 of module M00018. Alternatively: Reaction R01775 (Meso_1922), as in step 3 of module M00018.
Step 4: L-Homoserine <=> O-Succinyl-L-homoserine. Succinyl-CoA + L-Homoserine <=> CoA + O-Succinyl-L-homoserine (R01777, EC 2.3.1.46). Catalysed by homoserine O-succinyltransferase/O-acetyltransferase: Meso_3083.
Step 5: O-Succinyl-L-homoserine <=> L-Cystathionine. Reaction R03260. No gene is listed for this step.
Step 6: From the product of step 3: L-Homoserine <=> O-Phospho-L-homoserine. Reaction R01771 (Meso_0749), as in step 4 of module M00018.
Step 7: O-Phospho-L-homoserine <=> L-Cystathionine. Reaction R13363. No gene is listed for this step.
Step 8: L-Cystathionine <=> L-Homocysteine. L-Cystathionine + H2O <=> L-Homocysteine + Ammonia + Pyruvate (R01286, EC 4.4.1.13). Catalysed by cysteine-S-conjugate beta-lyase: Meso_1112, Meso_2364, Meso_3629; cysteine-S-conjugate beta-lyase: Meso_2643, Meso_3736.
Step 9: L-Homocysteine <=> L-Methionine. 5-Methyltetrahydrofolate + L-Homocysteine <=> Tetrahydrofolate + L-Methionine (R00946, EC 2.1.1.13). Catalysed by 5-methyltetrahydrofolate--homocysteine methyltransferase: Meso_0328. Alternatively: 5-Methyltetrahydropteroyltri-L-glutamate + L-Homocysteine <=> Tetrahydropteroyltri-L-glutamate + L-Methionine (R04405, EC 2.1.1.14). Catalysed by 5-methyltetrahydropteroyltriglutamate--homocysteine methyltransferase: Meso_2701.

Heme biosynthesis, plants and bacteria, glutamate => heme (module M00121, partly present):
Step 1: L-Glutamate <=> L-Glutamyl-tRNA(Glu). tRNA(Glu) + L-Glutamate + ATP <=> L-Glutamyl-tRNA(Glu) + Diphosphate + AMP (R05578, EC 6.1.1.17). Catalysed by glutamyl-tRNA synthetase: Meso_1535, Meso_1645.
Step 2: L-Glutamyl-tRNA(Glu) <=> (S)-4-Amino-5-oxopentanoate. Reaction R04109. No gene is listed for this step.
Step 3: (S)-4-Amino-5-oxopentanoate <=> 5-Aminolevulinate. Reaction R02272. No gene is listed for this step.
Step 4: 5-Aminolevulinate <=> Porphobilinogen. 2 5-Aminolevulinate <=> Porphobilinogen + 2 H2O (R00036, EC 4.2.1.24). Catalysed by porphobilinogen synthase: Meso_1129.
